Pathway: Selenocompound metabolism - Cobetia sp. UIB-001
KEGG pathway cobu00450
Organism: Cobetia sp. UIB-001 (Prokaryotes > Bacteria > other Gammaproteobacteria > Cobetia)
The steps and any description are KEGG's general ones. This genome's genes are matched to them by orthology.
Only part of this genome's gene assignments is listed here.
Class: Metabolism > Metabolism of other amino acids

[Reactions]
  Selenate => Adenylyl selenate. ATP + Selenate <=> Diphosphate + Adenylyl selenate (R04929, EC 2.7.7.4). Catalysed by sulfate adenylyltransferase subunit 2: cysD (HA399_05250), cysD (HA399_10620), cysD (HA399_10690).
